Cofactor and Prosthetic Group Biosynthesis in Corynebacterium ureicelerivorans
Subsystem of KBase model GCF_000747315.1, a genome-scale metabolic model of Corynebacterium ureicelerivorans. It holds 5 reactions and 6 genes.
The model file names no subsystems; reactions are grouped by the subsystem or pathway that their identifiers have in BiGG, VMH, KEGG or MetaCyc, so a group may be only a fragment of its pathway.

reaction | equation | compartment | EC | gene rule | PMID
rxn08180_c0: Biotin synthase | S-Adenosyl-L-methionine + S + Dethiobiotin -> L-Methionine + H+ + BIOT + 5'-Deoxyadenosine | cytosol | 2.8.1.6 | CUREI_RS02090 | -
rxn05293_c0: 2C-methyl-D-erythritol 2,4 cyclodiphosphate dehydratase | NADH + H+ + 2-C-methyl-D-erythritol2-4-cyclodiphosphate -> H2O + NAD + 1-Hydroxy-2-methyl-2-butenyl 4-diphosphate | cytosol | - | CUREI_RS07275 | -
rxn09310_c0: thiazole phosphate synthesis | ATP + L-Tyrosine + L-Cysteine + 1-deoxy-D-xylulose5-phosphate -> H2O + CO2 + PPi + AMP + L-Alanine + 2 H+ + 4-Methyl-5--2-phosphoethyl-thiazole + 4-Hydroxy-benzylalcohol | cytosol | - | CUREI_RS02615 and CUREI_RS00450 and CUREI_RS02550 and CUREI_RS05010 | -
rxn10094_c0: S-adenosylmethione:2-demethylmenaquinone methyltransferase | S-Adenosyl-L-methionine + 2-Demethylmenaquinone 8 -> S-Adenosyl-homocysteine + H+ + Menaquinone 8 | cytosol | - | - | -
rxn08131_c0: 4-amino-2-methyl-5-phosphomethylpyrimidine synthetase | H2O + NAD + AIR -> NADH + 2 Formate + 4 H+ + 4-Amino-5-phosphomethyl-2-methylpyrimidine | cytosol | - | - | -

Genes: CUREI_RS02090, CUREI_RS07275, CUREI_RS02615, CUREI_RS00450, CUREI_RS02550, CUREI_RS05010